Urea cycle in Escherichia coli 2788150
Subsystem of AGORA2 Escherichia coli 2788150, a genome-scale metabolic model of Escherichia coli 2788150, version 2.01. It holds 10 reactions and 22 genes.

- Acetyl-CoA + L-glutamate -> N-acetyl-L-glutamate(2-) + CoA + H+ in the cytosol. N-acetylglutamate synthase (EC 2.3.1.1), encoded by 1116017.3.2982_1.peg. MetaNetX MNXR30582.
- N(2)-acetyl-L-ornithine + H2O <-> Acetate + Ornithine in the cytosol. Acetylornithine deacetylase, reversible (EC 3.5.1.14, 3.5.1.16), encoded by 1116017.3.1452_14.peg or 1116017.3.1894_10.peg or 1116017.3.2819_14.peg or 1116017.3.3611_8.peg. MetaNetX MNXR30607.
- L-arginine + Glycine <-> guanidinoacetic acid + Ornithine in the cytosol. Glycine Amidinotransferase, Cytosolic (EC 2.1.4.1), encoded by WP_001721644.1 or EC2788150_RS12565 or WP_000130182.1 or EC2788150_RS24740 or EC2788150_RS02880 or EC2788150_RS04875 or EC2788150_RS20565. MetaNetX MNXR100312.
- Carbamoyl phosphate + Ornithine <-> L-citrulline + H+ + phosphate in the cytosol. ornithine carbamoyltransferase (EC 2.1.3.3), encoded by 1116017.3.4601_21.peg. MetaNetX MNXR51003.
- H+ + Ornithine -> CO2 + Putrescine in the cytosol. Ornithine Decarboxylase (EC 4.1.1.17), encoded by (EC2788150_RS09830 or EC2788150_RS21395 or WP_001721820.1) or (WP_001120711.1 or EC2788150_RS10825). Rhea 22967; KEGG R00670; MetaNetX MNXR102209.
- S-Adenosylmethioninamine + Putrescine -> 5-Methylthioadenosine + H+ + Spermidine in the cytosol. Spermidine Synthase (EC 2.5.1.16), encoded by EC2788150_RS24215. KEGG R01920; MetaNetX MNXR95860.
- 2-acetamido-5-oxopentanoate + NADP+ + phosphate <-> N-acetyl-L-gamma-glutamyl phosphate(3-) + H+ + NADPH in the cytosol. N-acetyl-g-glutamyl-phosphate reductase (EC 1.2.1.38), encoded by 1116017.3.4300.peg. MetaNetX MNXR571.
- L-arginine + H2O -> Ornithine + Urea in the cytosol. Arginase (EC 3.5.3.1), encoded by WP_071596686.1. Rhea 20572; KEGG R00551; MetaNetX MNXR95945.
- L-Glutamate 5-semialdehyde -> 1-Pyrroline-5-carboxylate + H2O + H+ in the cytosol. L-Glutamate 5-Semialdehyde Dehydratase (Spontaneous), no gene assigned. Rhea 28237; KEGG R03314; MetaNetX MNXR99897.
- L-glutamine + Pyruvate -> 2-oxoglutaramate + L-alanine in the cytosol. L-Glutamine:Pyruvate Aminotransferase (EC 2.6.1.15), encoded by WP_000069226.1. KEGG R00576; MetaNetX MNXR105309.